One subsystem of GCA_040096145.1 (dienerlab/2026_strain_course), a genome-scale metabolic model of an organism or community that the file does not name: 3 reactions and 3 genes.

1. L-Leucine:2-oxoglutarate aminotransferase, EC 2.6.1.6, 2.6.1.42
   2-Oxoglutarate + L-Leucine <-> L-Glutamate + 4MOP  (cytosol)
   Genes: JBBMFH010000002_1_30 or JBBMFH010000024_1_46 or JBBMFH010000030_1_14

2. L-Valine:2-oxoglutarate aminotransferase, EC 2.6.1.6, 2.6.1.42
   2-Oxoglutarate + L-Valine <-> L-Glutamate + 3-Methyl-2-oxobutanoate  (cytosol)
   Genes: JBBMFH010000002_1_30 or JBBMFH010000024_1_46 or JBBMFH010000030_1_14

3. L-Isoleucine:2-oxoglutarate aminotransferase, EC 2.6.1.6, 2.6.1.42
   2-Oxoglutarate + L-Isoleucine <-> L-Glutamate + 3MOP  (cytosol)
   Genes: JBBMFH010000002_1_30 or JBBMFH010000024_1_46 or JBBMFH010000030_1_14

Genes: JBBMFH010000002_1_30, JBBMFH010000024_1_46, JBBMFH010000030_1_14

Subsystem: L-leucine degradation V (oxidative Stickland reaction)